Vitamin A metabolism in Enterococcus faecalis TX0645
Subsystem of AGORA2 Enterococcus faecalis TX0645, a genome-scale metabolic model of Enterococcus faecalis TX0645, version 2.01. It holds 5 reactions and 8 genes.

1. Beta-Carotene Dioxygenase, EC 1.13.11.63, 1.14.99.36
   beta-carotene + O2 → 2 All-trans-Retinal  (cytosol)
   Genes: WP_002404148.1
   Rhea 32890; KEGG R00032; MetaNetX MNXR96222

2. Retinol Dehydrogenase (All-Trans), EC 1.1.1.1, 1.1.1.105
   NAD+ + All-trans-Retinol ⇌ H+ + NADH + All-trans-Retinal  (cytosol)
   Genes: WP_002409953.1 or HMPREF9513_RS06400 or HMPREF9513_RS18280 or WP_002380965.1
   Rhea 21287; KEGG R02124; MetaNetX MNXR103439

3. Retinol Isomerase (11-Cis), EC 5.2.1.7
   All-trans-Retinol ⇌ 11-cis-retinol  (cytosol)
   Genes: WP_002362045.1
   MetaNetX MNXR104002

4. Long-Chain-Alcohol O-Fatty-Acyltransferase, EC 2.3.1.75, 2.3.1.76, 2.3.1.135
   Palmitoyl-CoA (n-C16:0CoA) + 11-cis-retinol ⇌ 11-Cis-Retinyl-Palmitate + CoA  (cytosol)
   Genes: WP_002355836.1 or HMPREF9513_RS06155
   KEGG R08381

5. Acyl-CoA:retinol O-acyltransferase
   Acyl coenzyme A + All-trans-Retinol ⇌ Retinyl Ester + CoA + H+  (cytosol)
   Genes: WP_002355836.1 or HMPREF9513_RS06155

Genes: WP_002404148.1, WP_002355836.1, HMPREF9513_RS06155, WP_002409953.1, HMPREF9513_RS06400, HMPREF9513_RS18280, WP_002380965.1, WP_002362045.1